Flavonoid, isoflavonoid, and polyphenol metabolism in Escherichia coli BCE006 MS 23
Subsystem of AGORA2 Escherichia coli BCE006 MS 23, a genome-scale metabolic model of Escherichia coli BCE006 MS 23, version 2.01. It holds 24 reactions and 21 genes.

1. S-Adenosyl-L-methionine:zymosterol C-methyltransferase
   S-Adenosyl-L-methionine + zymosterol ⇌ S-Adenosyl-L-homocysteine + Fecosterol + H+  (cytosol)
   Genes: WP_000816232.1 or ECBCE006MS23_RS15665

2. S-Adenosyl-L-methionine: Cycloartenol Methyltransferase
   S-Adenosyl-L-methionine + Cycloartenol ⇌ 24-Methylenecycloartanol + S-Adenosyl-L-homocysteine + H+  (cytosol)
   Genes: WP_000816232.1 or ECBCE006MS23_RS15665

3. S-Adenosyl-L-methionine:cytochrome-c-L-lysine N6-methyltransferase
   Protein N6,N6-dimethyl-L-lysine + S-Adenosyl-L-methionine ⇌ Protein N6,N6,N6-trimethyl-L-lysine + S-Adenosyl-L-homocysteine  (cytosol)
   Genes: ECBCE006MS23_RS12505

4. S-Adenosyl-L-methionine:calmodulin-L-lysine N6-methyltransferase
   S-Adenosyl-L-methionine + Calmodulin L-lysine ⇌ S-Adenosyl-L-homocysteine + Calmodulin N6-methyl-L-lysine + H+  (cytosol)
   Genes: ECBCE006MS23_RS12505

5. S-adenosyl-L-methionine:16-methoxy-2,3-dihydro-3-hydroxytabersonine N-methyltransferase
   16-Methoxy-2,3-dihydro-3-hydroxytabersonine + S-Adenosyl-L-methionine ⇌ S-Adenosyl-L-homocysteine + Deacetoxyvindoline + H+  (cytosol)
   Genes: ECBCE006MS23_RS00755 or WP_000805453.1

6. S-Adenosyl-L-methionine:5,7,4-trihydroxyflavone 4-O-methyltransferase
   S-Adenosyl-L-methionine + Apigenin ⇌ Acacetin + S-Adenosyl-L-homocysteine + H+  (cytosol)
   Genes: WP_000098896.1 or ECBCE006MS23_RS09070

7. hydroxycinnamoyl-CoA:anthocyanidin 3,5-diglucoside 5-O-glucoside-6-O-hydroxycinnamoyltransferase
   Caffeoyl-CoA + Pelargonidin 3,5-di-beta-D-glucoside ⇌ CoA + H+ + Pelargonidin 3-glucoside 5-caffeoylglucoside  (cytosol)
   Genes: ECBCE006MS23_RS21005

8. hydroxycinnamoyl-CoA:anthocyanidin 3,5-diglucoside 5-O-glucoside-6-O-hydroxycinnamoyltransferase
   Caffeoyl-CoA + Delphinidin 3,5-diglucoside ⇌ CoA + Delphinidin 3-glucoside 5-caffoyl-glucoside + H+  (cytosol)
   Genes: ECBCE006MS23_RS21005

9. hydroxycinnamoyl-CoA:anthocyanidin 3,5-diglucoside 5-O-glucoside-6-O-hydroxycinnamoyltransferase
   4-coumaroyl-CoA(4-) + Pelargonidin 3,5-di-beta-D-glucoside ⇌ Pelargonidin 3-O-beta-D-glucoside 5-O-(6-coumaroyl-beta-D-glucoside) + CoA  (cytosol)
   Genes: ECBCE006MS23_RS21005

10. hydroxycinnamoyl-CoA:anthocyanidin 3,5-diglucoside 5-O-glucoside-6-O-hydroxycinnamoyltransferase
   4-coumaroyl-CoA(4-) + Delphinidin 3,5-diglucoside ⇌ Delphinidin 3-O-beta-D-glucoside 5-O-(6-coumaroyl-beta-D-glucoside) + CoA  (cytosol)
   Genes: ECBCE006MS23_RS21005

11. hydroxycinnamoyl-CoA:anthocyanidin 3,5-diglucoside 5-O-glucoside-6-O-hydroxycinnamoyltransferase
   Caffeoyl-CoA + Cyanin ⇌ Cyanidin 3-glucoside 5-caffeoylglucoside + CoA + H+  (cytosol)
   Genes: ECBCE006MS23_RS21005

12. hydroxycinnamoyl-CoA:anthocyanidin 3,5-diglucoside 5-O-glucoside-6-O-hydroxycinnamoyltransferase
   4-coumaroyl-CoA(4-) + Cyanin ⇌ Cyanidin 3-O-beta-D-glucoside 5-O-(6-coumaroyl-beta-D-glucoside) + CoA  (cytosol)
   Genes: ECBCE006MS23_RS21005

13. Kievitone-hydrate hydro-lyase
   Kievitone hydrate ⇌ H2O + Kievitone  (cytosol)
   Genes: ECBCE006MS23_RS07395

14. 4-Methylumbelliferyl-acetate acylhydrolase
   4-Methylumbelliferyl acetate + H2O ⇌ Acetate + H+ + Hymecromone  (cytosol)
   Genes: ECBCE006MS23_RS02565 or WP_000801850.1

15. Malonyl-CoA:anthranilate N-malonyltransferase
   anthranilate + Malonyl-CoA ⇌ CoA + N-Malonylanthranilate  (cytosol)
   Genes: ECBCE006MS23_RS00915 or WP_001186650.1

16. (R)-mandelate:NAD+ 2-oxidoreductase
   NAD+ + (R)-Mandelate ⇌ Benzoylformate + H+ + NADH  (cytosol)
   Genes: ECBCE006MS23_RS19190 or WP_000799956.1

17. quercetin:oxygen 2,3-oxidoreductase (decyclizing)
   O2 + Quercetin ⇌ 2-Protocatechoylphloroglucinolcarboxylate + carbon monoxide  (cytosol)
   Genes: WP_000639811.1

18. (R)-(+)-Citronellal:NAD+ Oxidoreductase
   H2O + NAD+ + (R)-(+)-Citronellal ⇌ Citronellate + 2 H+ + NADH  (cytosol)
   Genes: ECBCE006MS23_RS19190 or WP_000799956.1

19. (S)-(-)-Citronellal:NAD+ Oxidoreductase
   H2O + NAD+ + (S)-3,7-Dimethyloct-6-enal ⇌ Citronellate + 2 H+ + NADH  (cytosol)
   Genes: ECBCE006MS23_RS19190 or WP_000799956.1

20. UDPglucose:trans-cinnamate beta-D-glucosyltransferase
   trans-Cinnamate + UDPglucose ⇌ trans-Cinnamoyl beta-D-glucoside + UDP  (cytosol)
   Genes: WP_001395087.1

21. thiomorpholine-3-carboxylate:NADP+ 5,6-oxidoreductase
   NADP+ + Thiomorpholine 3-carboxylate ⇌ 3,4-Dehydrothiomorpholine-3-carboxylate + H+ + NADPH  (cytosol)
   Genes: WP_001028083.1 or ECBCE006MS23_RS05145

22. thiomorpholine-3-carboxylate:NAD+ 5,6-oxidoreductase
   NAD+ + Thiomorpholine 3-carboxylate ⇌ 3,4-Dehydrothiomorpholine-3-carboxylate + H+ + NADH  (cytosol)
   Genes: ECBCE006MS23_RS05145 or WP_001028083.1

23. violaxanthin-neoxanthin isomerase (epoxide-opening)
   Violaxanthin ⇌ Neoxanthin  (cytosol)
   Genes: ECBCE006MS23_RS25125 or ECBCE006MS23_RS03965

24. violaxanthin-neoxanthin isomerase (epoxide-opening)
   9-cis-Neoxanthin ⇌ 9-cis-Violaxanthin  (cytosol)
   Genes: ECBCE006MS23_RS03965 or ECBCE006MS23_RS25125